Inositol phosphate metabolism in Enterococcus faecium E1622
Subsystem of AGORA2 Enterococcus faecium E1622, a genome-scale metabolic model of Enterococcus faecium E1622, version 2.01. It holds 3 reactions and 1 gene.

- H2O + 1D-myo-inositol 1-phosphate(2-) -> myo-inositol + phosphate in the cytosol. Myo-Inositol 1-Phosphatase (EC 3.1.3.25), encoded by OIM_RS06880. Rhea 27673; KEGG R01185; MetaNetX MNXR101570.
- H2O + 1D-myo-inositol 3-phosphate(2-) -> myo-inositol + phosphate in the cytosol. Myo-Inositol 3-Phosphatase (EC 3.1.3.25), encoded by OIM_RS06880. Rhea 30742; KEGG R01187; MetaNetX MNXR101574.
- H2O + 1D-myo-inositol 4-phosphate(2-) -> myo-inositol + phosphate in the cytosol. Myo-Inositol 4-Phosphatase (EC 3.1.3.25), encoded by OIM_RS06880. Rhea 30738; KEGG R01186; MetaNetX MNXR101579.